One subsystem of Rectum.out.p_ctg.gfa.seq.fa.len.circular.fa.137 (ParkinsonLab/ChickenGIT_modeling), a genome-scale metabolic model of an organism or community that the file does not name: 16 reactions and 4 genes.

1. Adenosine aminohydrolase, EC 3.5.4.4
   H2O + H+ + Adenosine => NH3 + Inosine  (cytosol)

2. inosine:phosphate alpha-D-ribosyltransferase, EC 2.4.2.1
   Phosphate + Inosine <=> Ribose 1-phosphate + HYXN  (cytosol)
   Genes: Rectum_out_p_ctg_gfa_seq_fa_len_circular_1096193_1096867

3. Deoxyinosine:orthophosphate ribosyltransferase, EC 2.4.2.2, 2.4.2.4
   Phosphate + Deoxyinosine <=> HYXN + deoxyribose-1-phosphate  (cytosol)
   Genes: Rectum_out_p_ctg_gfa_seq_fa_len_circular_1096193_1096867 or Rectum_out_p_ctg_gfa_seq_fa_len_circular_1102378_1103574

4. Deoxyguanosine:orthophosphate ribosyltransferase, EC 2.4.2.2, 2.4.2.4
   Phosphate + Deoxyguanosine <=> Guanine + deoxyribose-1-phosphate  (cytosol)
   Genes: Rectum_out_p_ctg_gfa_seq_fa_len_circular_1096193_1096867 or Rectum_out_p_ctg_gfa_seq_fa_len_circular_1102378_1103574

5. guanosine:phosphate alpha-D-ribosyltransferase, EC 2.4.2.1
   Phosphate + Guanosine <=> Ribose 1-phosphate + Guanine  (cytosol)
   Genes: Rectum_out_p_ctg_gfa_seq_fa_len_circular_1096193_1096867

6. D-Ribose 1,5-phosphomutase, EC 5.4.2.7, 2.7.5.6
   Ribose 1-phosphate <=> ribose-5-phosphate  (cytosol)
   Genes: Rectum_out_p_ctg_gfa_seq_fa_len_circular_1094225_1095385 or Rectum_out_p_ctg_gfa_seq_fa_len_circular_406837_408369

7. Adenosine:phosphate alpha-D-ribosyltransferase, EC 2.4.2.1
   Phosphate + Adenosine <=> Adenine + Ribose 1-phosphate  (cytosol)
   Genes: Rectum_out_p_ctg_gfa_seq_fa_len_circular_1096193_1096867

8. Deoxyadenosine:orthophosphate ribosyltransferase, EC 2.4.2.1
   Phosphate + Deoxyadenosine <=> Adenine + deoxyribose-1-phosphate  (cytosol)
   Genes: Rectum_out_p_ctg_gfa_seq_fa_len_circular_1096193_1096867

9. deoxyuridine:orthophosphate 2-deoxy-D-ribosyltransferase, EC 2.4.2.2, 2.4.2.4
   Phosphate + Deoxyuridine <=> Uracil + deoxyribose-1-phosphate  (cytosol)
   Genes: Rectum_out_p_ctg_gfa_seq_fa_len_circular_1096193_1096867 or Rectum_out_p_ctg_gfa_seq_fa_len_circular_1102378_1103574

10. 2-Deoxy-D-ribose 1-phosphate 1,5-phosphomutase, EC 5.4.2.7, 2.7.5.6
   deoxyribose-1-phosphate <=> deoxyribose-5-phosphate  (cytosol)
   Genes: Rectum_out_p_ctg_gfa_seq_fa_len_circular_1094225_1095385

11. purine-nucleoside:phosphate ribosyltransferase, EC 2.4.2.1
   Phosphate + Nebularine <=> Ribose 1-phosphate + Purine  (cytosol)
   Genes: Rectum_out_p_ctg_gfa_seq_fa_len_circular_1096193_1096867

12. D-Ribose 1,5-phosphomutase, EC 5.4.2.7, 2.7.5.6
   Ribose 1-phosphate <=> alpha-D-Ribose 5-phosphate  (cytosol)
   Genes: Rectum_out_p_ctg_gfa_seq_fa_len_circular_1094225_1095385 or Rectum_out_p_ctg_gfa_seq_fa_len_circular_406837_408369

13. N-Ribosylnicotinamide:orthophosphate ribosyltransferase, EC 2.4.2.1
   Phosphate + N-Ribosylnicotinamide => H+ + Ribose 1-phosphate + Nicotinamide  (cytosol)
   Genes: Rectum_out_p_ctg_gfa_seq_fa_len_circular_1096193_1096867

14. Nicotinate D-ribonucleoside:orthophosphate ribosyltransferase, EC 2.4.2.1
   Phosphate + Nicotinate D-ribonucleoside => H+ + Ribose 1-phosphate + Niacin  (cytosol)
   Genes: Rectum_out_p_ctg_gfa_seq_fa_len_circular_1096193_1096867

15. Xanthosine:orthophosphate ribosyltransferase, EC 2.4.2.1
   Phosphate + Xanthosine => Ribose 1-phosphate + XAN  (cytosol)
   Genes: Rectum_out_p_ctg_gfa_seq_fa_len_circular_1096193_1096867

16. Deoxyadenosine aminohydrolase, EC 3.5.4.4
   H2O + H+ + Deoxyadenosine => NH3 + Deoxyinosine  (cytosol)

Subsystem: purine ribonucleosides degradation